filtered-Reactions.tbl (DriesClose/Validation-PaRMMoSaHN): pyrimidine deoxyribonucleotides dephosphorylation
Organism: an organism or community that the file does not name
15 reactions and 1 gene.

- H2O + NAD → 2 H+ + AMP + Nicotinamide ribonucleotide in the cytosol. NAD+ phosphohydrolase (EC 3.6.1.23, 3.6.1.9, 3.6.1.19), encoded by EABAIN_01070.
- H2O + FAD → 2 H+ + AMP + FMN in the cytosol. FAD nucleotidohydrolase (EC 3.6.1.23, 3.6.1.9, 3.6.1.19), encoded by EABAIN_01070.
- H2O + UDP-glucose → 2 H+ + UMP + Glucose-1-phosphate in the cytosol. UDP-glucose glucophosphohydrolase (EC 3.6.1.23, 3.6.1.9, 3.6.1.19), encoded by EABAIN_01070.
- H2O + GTP → PPi + 2 H+ + GMP in the cytosol. GTP diphosphohydrolase (diphosphate-forming) (EC 3.6.1.23, 3.6.1.9, 3.6.1.19), encoded by EABAIN_01070.
- H2O + 3-phosphoadenylylsulfate → 2 H+ + Adenosine 3-5-bisphosphate + Sulfate in the cytosol. 3'-phosphoadenylyl-sulfate sulfohydrolase (EC 3.6.1.23, 3.6.1.9, 3.6.1.19), encoded by EABAIN_01070.
- H2O + UTP → PPi + 2 H+ + UMP in the cytosol. Uridine triphosphate pyrophosphohydrolase (EC 3.6.1.23, 3.6.1.9, 3.6.1.19), encoded by EABAIN_01070.
- H2O + ITP → PPi + 2 H+ + IMP in the cytosol. Inosine 5'-triphosphate pyrophosphohydrolase (EC 3.6.1.23, 3.6.1.9, 3.6.1.19), encoded by EABAIN_01070.
- H2O + dGTP → PPi + 2 H+ + dGMP in the cytosol. 2'-Deoxyguanosine 5'-triphosphate diphosphohydrolase (EC 3.6.1.23, 3.6.1.9, 3.6.1.19), encoded by EABAIN_01070.
- H2O + dUTP → PPi + 2 H+ + dUMP in the cytosol. dUTP nucleotidohydrolase (EC 3.6.1.23, 3.6.1.9, 3.6.1.19), encoded by EABAIN_01070.
- H2O + XTP → PPi + 2 H+ + XMP in the cytosol. XTP pyrophosphohydrolase (EC 3.6.1.23, 3.6.1.9, 3.6.1.19), encoded by EABAIN_01070.
- H2O + Deamido-NAD → 2 H+ + AMP + Nicotinate ribonucleotide in the cytosol. Deamino-NAD+ nucleotidohydrolase (EC 3.6.1.23, 3.6.1.9, 3.6.1.19), encoded by EABAIN_01070.
- H2O + Dephospho-CoA → 2 H+ + AMP + Phosphopantetheine in the cytosol. Dephospho-CoA nucleotidohydrolase (EC 3.6.1.23, 3.6.1.9, 3.6.1.19), encoded by EABAIN_01070.
- H2O + dITP → PPi + 2 H+ + dIMP in the cytosol. 2'-Deoxyinosine-5'-triphosphate pyrophosphohydrolase (EC 3.6.1.23, 3.6.1.9, 3.6.1.19), encoded by EABAIN_01070.
- H2O + Dinucleotide → 2 Mononucleotide in the cytosol. Dinucleotide nucleotidohydrolase (EC 3.6.1.23, 3.6.1.9, 3.6.1.19), encoded by EABAIN_01070.
- H2O + 6-Thioinosine-5'-triphosphate → PPi + H+ + 6-Thioinosine 5'-monophosphate in the cytosol. inosine triphosphate pyrophosphatase (EC 3.6.1.23, 3.6.1.9, 3.6.1.19), encoded by EABAIN_01070.